Cyanoamino acid metabolism in Chlamydia psittaci WS/RT/E30
Subsystem of Path2Models BMID000000142409, a genome-scale metabolic model of Chlamydia psittaci WS/RT/E30. It holds 1 reaction and 1 gene.
The model assigns no subsystems; reactions are grouped by the KEGG pathway of their KEGG reaction, so a group may be only a fragment of its pathway. Arrows are two-way because the pipeline did not curate directions.

1. 5,10-Methylenetetrahydrofolate:glycine hydroxymethyltransferase (MNXR2619_i), EC 2.1.2.1
   (6R)-5,10-methylenetetrahydrofolate + H2O + glycine ⇌ L-serine + (6S)-5,6,7,8-tetrahydrofolate  (intracellular)
   Genes: B601_0252